phaeogem Ectocarpus sp2 MALE: trans-lycopene biosynthesis II (oxygenic phototrophs and green sulfur bacteria)
Organism: Ectocarpus
3 reactions and 5 genes.

1. Geranylgeranyl-diphosphate:geranylgeranyl-diphosphate
   2 geranylgeranyl diphosphate => prephytoene diphosphate + diphosphate  (cytosol)
   Genes: Ecto_sp2_M_contig14586_3144_1

2. 15-cis-zeta-carotene isomerase
   9,15,9'-tri-cis-ζ-carotene <=> 9,9'-di-cis-ζ-carotene  (cytosol)
   Genes: (Ecto_sp2_M_contig5816_12524_1) or (Ecto_sp2_M_contig1125_973_1)

3. rxn07343
   prolycopene => all-trans-lycopene  (cytosol)
   Genes: (Ecto_sp2_M_contig4353_10442_1) or (Ecto_sp2_M_contig135_2487_1)